One subsystem of gapfilled (petemeng/metagenomics-best-practices), a genome-scale metabolic model of an organism or community that the file does not name: 15 reactions and 2 genes.
The model file names no subsystems; reactions are grouped by the subsystem or pathway that their identifiers have in BiGG, VMH, KEGG or MetaCyc, so a group may be only a fragment of its pathway.

1. L Alaninylglutamate  LalaLglu  transport via ABC system  periplasm
   L-alanine-L-glutamate [periplasm] + ATP [cytosol] + H2O [cytosol] -> L-alanine-L-glutamate [cytosol] + ADP [cytosol] + H+ [cytosol] + Phosphate [cytosol]
   Genes: SGB_002__k141_40894_25

2. L Alaninylhistidine  Ala His  transport via ABC system  periplasm
   L alaninylhistidine [periplasm] + ATP [cytosol] + H2O [cytosol] -> ADP [cytosol] + L alaninylhistidine [cytosol] + H+ [cytosol] + Phosphate [cytosol]
   Genes: SGB_002__k141_40894_25

3. L Alaninylleucine  Ala Leu  transport via ABC system  periplasm
   L alaninylleucine [periplasm] + ATP [cytosol] + H2O [cytosol] -> ADP [cytosol] + L alaninylleucine [cytosol] + H+ [cytosol] + Phosphate [cytosol]
   Genes: SGB_002__k141_40894_25

4. L Alaninylthreonine  Ala thr  transport via ABC system  periplasm
   L alaninylthreonine [periplasm] + ATP [cytosol] + H2O [cytosol] -> ADP [cytosol] + L alaninylthreonine [cytosol] + H+ [cytosol] + Phosphate [cytosol]
   Genes: SGB_002__k141_40894_25

5. L Alaninyltryptophan  Ala Trp  transport via ABC system  periplasm
   L alaninyltryptophan [periplasm] + ATP [cytosol] + H2O [cytosol] -> ADP [cytosol] + L alaninyltryptophan [cytosol] + H+ [cytosol] + Phosphate [cytosol]
   Genes: SGB_002__k141_40894_25

6. L Glycinylglutamine  Gly Gln  transport via ABC system  periplasm
   ATP [cytosol] + L glycinylglutamine [periplasm] + H2O [cytosol] -> ADP [cytosol] + L glycinylglutamine [cytosol] + H+ [cytosol] + Phosphate [cytosol]
   Genes: SGB_002__k141_40894_25

7. L Glycinylglutamate  Gly Glu  transport via ABC system  periplasm
   ATP [cytosol] + L glycinylglutamate [periplasm] + H2O [cytosol] -> ADP [cytosol] + L glycinylglutamate [cytosol] + H+ [cytosol] + Phosphate [cytosol]
   Genes: SGB_002__k141_40894_25

8. L Glycinilglycine  Gly Gly  transport via ABC system  periplasm
   ATP [cytosol] + Glycylglycine [periplasm] + H2O [cytosol] -> ADP [cytosol] + Glycylglycine [cytosol] + H+ [cytosol] + Phosphate [cytosol]
   Genes: SGB_002__k141_40894_25

9. L Glycinylmethionine  Gly Met  transport via ABC system  periplasm
   ATP [cytosol] + L Glycinylmethionine [periplasm] + H2O [cytosol] -> ADP [cytosol] + L Glycinylmethionine [cytosol] + H+ [cytosol] + Phosphate [cytosol]
   Genes: SGB_002__k141_40894_25

10. L Glycinilphenylalanin  Gly Phe  transport via ABC system  periplasm
   ATP [cytosol] + Glycylphenylalanine [periplasm] + H2O [cytosol] -> ADP [cytosol] + Glycylphenylalanine [cytosol] + H+ [cytosol] + Phosphate [cytosol]
   Genes: SGB_002__k141_40894_25

11. L Glycinylserine  Gly Ser  transport via ABC system  periplasm
   ATP [cytosol] + L glycinylserine [periplasm] + H2O [cytosol] -> ADP [cytosol] + L glycinylserine [cytosol] + H+ [cytosol] + Phosphate [cytosol]
   Genes: SGB_002__k141_40894_25

12. L Histidinylglycine  His Gly  transport via ABC system  periplasm
   ATP [cytosol] + H2O [cytosol] + L histidinylglycine [periplasm] -> ADP [cytosol] + H+ [cytosol] + L histidinylglycine [cytosol] + Phosphate [cytosol]
   Genes: SGB_002__k141_40894_25

13. L Histidinylhistidine  His His  transport via ABC system  periplasm
   ATP [cytosol] + H2O [cytosol] + L histidinylhistidine [periplasm] -> ADP [cytosol] + H+ [cytosol] + L histidinylhistidine [cytosol] + Phosphate [cytosol]
   Genes: SGB_002__k141_40894_25

14. L leucylleucine  leuleu  transport via ABC system  periplasm
   ATP [cytosol] + H2O [cytosol] + Leucylleucine [periplasm] -> ADP [cytosol] + H+ [cytosol] + Leucylleucine [cytosol] + Phosphate [cytosol]
   Genes: SGB_002__k141_40894_25

15. Siroheme transport via ABC system  periplasm to cytosol
   ATP [cytosol] + H2O [cytosol] + Siroheme [periplasm] -> ADP [cytosol] + H+ [cytosol] + Phosphate [cytosol] + Siroheme [cytosol]
   Genes: SGB_002__k141_20443_56

Genes: SGB_002__k141_40894_25, SGB_002__k141_20443_56

Subsystem: Transport, ABC system